bin28.fa_assembly.RAST.mdl (vicru93/Community-scale-metabolic-modelling-in-AD): Cell Envelope Biosynthesis
Organism: an organism or community that the file does not name
5 reactions and 2 genes.
The model file names no subsystems; reactions are grouped by the subsystem or pathway that their identifiers have in BiGG, VMH, KEGG or MetaCyc, so a group may be only a fragment of its pathway.

1. 3-hydroxyacyl-[acyl-carrier-protein] dehydratase (n-C12:1), EC 4.2.1.61
   (R)-3-hydroxy-cis-dodec-5-enoyl-[acyl-carrier protein] <-> H2O + trans-3-cis-5-dodecenoyl-[acyl-carrier protein]  (cytosol)
   Genes: bin28.fa_assembly.RAST.CDS.316_mRNA and bin28.fa_assembly.RAST.CDS.316

2. 3-hydroxyacyl-[acyl-carrier-protein] dehydratase (n-C18:0), EC 4.2.1.61
   R-3-Hydroxyoctadecanoyl-acyl-carrierprotein- <-> H2O + trans-octadec-2-enoyl-[acyl-carrier protein]  (cytosol)
   Genes: bin28.fa_assembly.RAST.CDS.316_mRNA and bin28.fa_assembly.RAST.CDS.316

3. 3-hydroxyacyl-[acyl-carrier-protein] dehydratase (n-C14:1), EC 4.2.1.61
   (R)-3-hydroxy-cis-myristol-7-eoyl-[acyl-carrier protein] <-> H2O + trans-3-cis-7-myristoleoyl-[acyl-carrier protein]  (cytosol)
   Genes: bin28.fa_assembly.RAST.CDS.316_mRNA and bin28.fa_assembly.RAST.CDS.316

4. acyl-[acyl-carrier-protein] synthetase  (n-C16:1), EC 6.2.1.20
   ATP + ACP + hexadecenoate -> Hexadecenoyl-ACP + PPi + AMP + 2 H+  (cytosol)

5. acyl-[acyl-carrier-protein] synthetase  (n-C8:0), EC 6.2.1.47, 6.2.1.20
   octanoate + ATP + ACP -> Octanoyl-ACP + PPi + AMP + H+  (cytosol)